One subsystem of AGORA2 Streptococcus agalactiae BSU178, a genome-scale metabolic model of Streptococcus agalactiae BSU178, version 2.01: 14 reactions and 14 genes.

- 5-amino-1-(5-phospho-D-ribosyl)imidazole-4-carboxylate + H+ -> 5-amino-1-(5-phospho-D-ribosyl)imidazole + CO2 in the cytosol. 5aizc decarboxylase (EC 4.1.1.21), encoded by (SAG0104_RS117780 and SAG0104_RS117785) or SAG0104_RS117780 or SAG0104_RS117785.
- 5-Hydroxyisourate + H2O <-> 5-Hydroxy-2-oxo-4-ureido-2,5-dihydro-1H-imidazole-5-carboxylate + H+ in the cytosol. 5-Hydroxyisourate amidohydrolase, encoded by WP_000275473.1 or SAG0104_RS114535.
- Adenosine + H2O + H+ -> Inosine + Ammonium in the cytosol. Adenosine Deaminase (EC 3.5.4.4), encoded by WP_000189641.1 or SAG0104_RS118025.
- Inosine + phosphate <-> Hypoxanthine + alpha-D-Ribose 1-phosphate in the cytosol. Purine-Nucleoside Phosphorylase (Inosine) (EC 2.4.2.1, 2.4.2.15), encoded by (SAG0104_RS118820 or SAG0104_RS118810) or (deoD [WP_000022113.1] or WP_000173383.1).
- Deoxyinosine + phosphate <-> 2-Deoxy-D-ribose 1-phosphate + Hypoxanthine in the cytosol. Purine-Nucleoside Phosphorylase (Deoxyinosine) (EC 2.4.2.1, 2.4.2.4), encoded by (SAG0104_RS118820 or SAG0104_RS118810) or (WP_000173383.1 or deoD [WP_000022113.1]).
- 2-deoxyadenosine + phosphate <-> 2-Deoxy-D-ribose 1-phosphate + Adenine in the cytosol. Purine-Nucleoside Phosphorylase (Deoxyadenosine) (EC 2.4.2.1), encoded by (SAG0104_RS118820 or SAG0104_RS118810) or (deoD [WP_000022113.1] or WP_000173383.1).
- Deoxyguanosine + phosphate <-> 2-Deoxy-D-ribose 1-phosphate + Guanine in the cytosol. Purine-Nucleoside Phosphorylase (Deoxyguanosine) (EC 2.4.2.1, 2.4.2.4), encoded by (SAG0104_RS118820 or SAG0104_RS118810) or (WP_000173383.1 or deoD [WP_000022113.1]).
- Guanine + H2O + H+ -> Ammonium + Xanthine in the cytosol. Guanine Deaminase (EC 3.5.4.3), encoded by WP_000189641.1 or SAG0104_RS118025.
- H2O + Xanthine <-> 5-Ureido-4-imidazole carboxylate + H+ in the cytosol. Xanthine hydrolysis, encoded by SAG0104_RS120520.
- 5-Phospho-alpha-D-ribose 1-diphosphate + Xanthine -> Diphosphate + Xanthosine 5-phosphate in the cytosol. xanthine phosphoribosyltransferase (EC 2.4.2.22, 2.4.2.8), encoded by hpt [WP_000892188.1] or SAG0104_RS119090.
- Guanosine + phosphate <-> Guanine + alpha-D-Ribose 1-phosphate in the cytosol. Purine-Nucleoside Phosphorylase (Guanosine) (EC 2.4.2.1, 2.4.2.15), encoded by (SAG0104_RS118820 or SAG0104_RS118810) or (deoD [WP_000022113.1] or WP_000173383.1).
- Nebularine + phosphate <-> Purine + alpha-D-Ribose 1-phosphate in the cytosol. Purine nucleoside:orthophosphate ribosyltransferase, encoded by WP_000173383.1 or deoD [WP_000022113.1].
- N-Formimidoylglycine <-> 4-Imidazolone + H2O + H+ in the cytosol. N-Formiminoglycine hydroxylase, encoded by SAG0104_RS120520.
- H2O + IMP -> Inosine + phosphate in the cytosol. 5-Nucleotidase (IMP) (EC 3.1.3.5, 3.1.3.99), encoded by SAG0104_RS113155.

Genes: SAG0104_RS117780, SAG0104_RS117785, WP_000275473.1, SAG0104_RS114535, WP_000189641.1, SAG0104_RS118025, SAG0104_RS120520, SAG0104_RS113155, WP_000173383.1, deoD, SAG0104_RS118820, SAG0104_RS118810, hpt, SAG0104_RS119090

Subsystem: Purine catabolism